2702.170 (emmamglass/Gardnerella_Pangenome): Terpenoid backbone biosynthesis
Organism: Gardnerella vaginalis
10 reactions and 8 genes.
The model file names no subsystems; reactions are grouped by the subsystem or pathway that their identifiers have in BiGG, VMH, KEGG or MetaCyc, so a group may be only a fragment of its pathway.
Gene identifiers with a prefix, such as tfr:BR63_04245, appear to be sequence matches in KEGG and can belong to other species.

1. (E)-4-hydroxy-3-methylbut-2-en-1-yl diphosphate reductase, EC 1.17.1.2
   1-Hydroxy-2-methyl-2-butenyl 4-diphosphate + NADH + H+ => H2O + NAD + DMAPP  (cytosol)
   Genes: tfr:BR63_04245

2. Isopentenylpyrophosphate Isomerase, EC 5.3.3.2
   Isopentenyldiphosphate <=> DMAPP  (cytosol)
   Genes: piv:NCTC13079_01562 or gvg:HMPREF0421_21151

3. (2E,6E)-farnesyl diphosphate synthetase, EC 2.5.1.1
   Isopentenyldiphosphate + DMAPP => PPi + H+ + Geranyldiphosphate  (cytosol)
   Genes: gvh:HMPREF9231_0947

4. (2E,6E)-farnesyl diphosphate synthase, EC 2.5.1.10
   Geranyldiphosphate + Isopentenyldiphosphate => Farnesyldiphosphate + PPi + H+  (cytosol)
   Genes: gvh:HMPREF9231_0947

5. Trans,Trans-Farnesyl-Diphosphate:Isopentenyl-Diphosphate Farnesyltranstransferase, EC 2.5.1.29
   Isopentenyldiphosphate + Farnesyldiphosphate => Geranylgeranyl diphosphate + PPi + H+  (cytosol)
   Genes: gvh:HMPREF9231_0947

6. (E)-4-hydroxy-3-methylbut-2-en-1-yl diphosphate reductase, EC 1.17.1.2
   NADPH + H+ + 1-Hydroxy-2-methyl-2-butenyl 4-diphosphate => H2O + NADP + Isopentenyldiphosphate  (cytosol)
   Genes: tfr:BR63_04245

7. Di-Trans,Poly-Cis-Decaprenyl-Diphosphate:Isopentenyl-Diphosphate, EC 2.5.1.31
   trans,trans,cis-Geranylgeranyl diphosphate + 7 Isopentenyldiphosphate => 7 PPi + 7 H+ + Bactoprenyl diphosphate  (cytosol)
   Genes: gvg:HMPREF0421_20508

8. CAAX protease, EC 3.4.22.-, 3.4.24.84
   S-Farnesyl protein + H2O <=> Peptide + Protein C-terminal S-farnesyl-L-cysteine  (cytosol)
   Genes: stri:C7M71_006460

9. Hydroxymethylglutaryl-Coa Reductase, EC 1.1.1.88
   2 NAD + CoA + Mevalonic acid <=> 2 NADH + 2 H+ + HMG-CoA  (cytosol)
   Genes: gvg:HMPREF0421_21108

10. Atp:(R)-5-Diphosphomevalonate Carboxy-Lyase (Adding Atp; Isopentenyl-Diphosphate-Forming), EC 4.1.1.33
   5-diphosphomevalonate + ATP => Isopentenyldiphosphate + ADP + Phosphate + CO2  (cytosol)
   Genes: gvg:HMPREF0421_21152

Genes: piv:NCTC13079_01562, gvg:HMPREF0421_21151, tfr:BR63_04245, stri:C7M71_006460, gvh:HMPREF9231_0947, gvg:HMPREF0421_20508, gvg:HMPREF0421_21108, gvg:HMPREF0421_21152